Tyrosine metabolism in Enterococcus sp GMD5E
Subsystem of AGORA2 Enterococcus sp GMD5E, a genome-scale metabolic model of Enterococcus sp GMD5E, version 2.01. It holds 5 reactions and 7 genes.

1. 3-Hydroxy-L-Tyrosine Carboxy-Lyase (3HLYTCL), EC 4.1.1.28
   L-dopa + proton -> Carbon dioxide + Dopamine  (cytosol)
   Genes: 1169669.3.429.peg or 1169669.3.494.peg

2. prephenate dehydrogenase (PPND), EC 1.3.1.12
   Nicotinamide adenine dinucleotide + Prephenate -> 3-(4-hydroxyphenyl)pyruvate + Carbon dioxide + Nicotinamide adenine dinucleotide - reduced  (cytosol)
   Genes: GMD5E_RS18950

3. Tyrosine Transaminase (TYRTA), EC 2.6.1.1, 2.6.1.5, 2.6.1.57, 2.6.1.9
   2-Oxoglutarate + L-tyrosine <-> 3-(4-hydroxyphenyl)pyruvate + L-glutamate  (cytosol)
   Genes: (GMD5E_RS20490 or GMD5E_RS16485 or GMD5E_RS17225) or GMD5E_RS20820

4. PrephenateNADP+ oxidoreductase(decarboxylating) (PPND2), EC 1.3.1.13
   Nicotinamide adenine dinucleotide phosphate + Prephenate -> 3-(4-hydroxyphenyl)pyruvate + Carbon dioxide + Nicotinamide adenine dinucleotide phosphate - reduced  (cytosol)
   Genes: GMD5E_RS18950

5. L-Tyrosine Carboxy-Lyase (TYRCBOX), EC 4.1.1.25, 4.1.1.28
   proton + L-tyrosine -> Carbon dioxide + Tyramine  (cytosol)
   Genes: 1169669.3.429.peg or 1169669.3.494.peg